# Integrated stress response (ISR) signaling pathway - Lactobacillus delbrueckii subsp. bulgaricus ATCC BAA-365
KEGG pathway lbu04156
Organism: Lactobacillus delbrueckii subsp. bulgaricus ATCC BAA-365 (Prokaryotes > Bacteria > Bacilli > Lactobacillus)
Projected from a reference pathway through KEGG orthologs, so not all of it need apply to this organism.
Class: Cellular Processes > Cell growth and death

Genes:
LBUL_t0851: tRNA-Met [K14230]
LBUL_t1458: tRNA-Met [K14230]
LBUL_t1719: tRNA-Met [K14230]
LBUL_t1726: tRNA-Met [K14230]
LBUL_t1727: tRNA-Met [K14230]
LBUL_t1728: tRNA-Met [K14230]
LBUL_1227: Molecular chaperone [K04043]
LBUL_1496: Chaperonin GroEL (HSP60 family) [K04077; EC 5.6.1.7]
